De Novo Triacylglycerol Biosynthesis TG(20:0/12:0/16:0) (SMP0104596, PW105637)

Organism: Rattus norvegicus
Category: Metabolic

Steps:
1. NADH + Dihydroxyacetone phosphate + Hydrogen Ion => NAD + Glycerol 3-phosphate; catalysed by Glycerol-3-phosphate dehydrogenase [NAD(+)], cytoplasmic (Gpd1l)
2. Eicosanoyl-CoA + Glycerol 3-phosphate => Coenzyme A + LPA(20:0/0:0); catalysed by Glycerol-3-phosphate acyltransferase 2, mitochondrial (Gpat2)
3. Transport: LPA(20:0/0:0) [Mitochondrial Outer Membrane] => LPA(20:0/0:0) [Endoplasmic Reticulum Membrane]
4. LPA(20:0/0:0) + Lauroyl-CoA => Coenzyme A + PA(20:0/12:0); catalysed by 1-acylglycerol-3-phosphate O-acyltransferase 1
5. Water + PA(20:0/12:0) => DG(20:0/12:0/0:0) + Phosphate; catalysed by Lipin 2
6. DG(20:0/12:0/0:0) + Palmityl-CoA => Coenzyme A + TG(20:0/12:0/16:0); catalysed by Diacylglycerol O-acyltransferase (Dgat1)

Linked pathways:
Glycolysis via Dihydroxyacetone phosphate

Proteins:
Glycerol-3-phosphate dehydrogenase [NAD(+)] (Gpd1l, D3ZAP9); Glycerol-3-phosphate acyltransferase 2, mitochondrial (Gpat2, D3ZI76); 1-acylglycerol-3-phosphate O-acyltransferase 1; Lipin 2; Diacylglycerol O-acyltransferase 1 (Dgat1, Q9ERM3)

Metabolites:
Coenzyme A; DG(20:0/12:0/0:0); Dihydroxyacetone phosphate; Eicosanoyl-CoA; Glycerol 3-phosphate; Hydrogen Ion; LPA(20:0/0:0); Lauroyl-CoA; NAD; NADH; PA(20:0/12:0); Palmityl-CoA; Phosphate; TG(20:0/12:0/16:0); Water

Description:
A triglyceride (TG, triacylglycerol, TAG, or triacylglyceride) is an ester derived from glycerol and three fatty acids. Triglycerides are the main constituents of body fat in humans and other animals, as well as vegetable fat. They are also present in the blood to enable the bidirectional transference of adipose fat and blood glucose from the liver, and are a major component of human skin oils (Wikipedia). De novo biosynthesis of triglycerides is also known as the phosphatidic acid pathway, and it is mainly associated with the liver and adipose tissue. All membrane-localized enzymes are coloured dark green in the image. First, dihydroxyacetone phosphate (or glycerone phosphate) from glycolysis is used by the cytosolic enzyme glycerol-3-phosphate dehydrogenase [NAD(+)] to synthesize sn-glycerol 3-phosphate. Second, the mitochondrial outer membrane enzyme glycerol-3-phosphate acyltransferase esterifies an acyl-group to the sn-1 position of sn-glycerol 3-phosphate to form 1-acyl-sn-glycerol 3-phosphate (lysophosphatidic acid or LPA). The next three steps are localized to the endoplasmic reticulum membrane. The enzyme 1-acyl-sn-glycerol-3-phosphate acyltransferase converts LPA into phosphatidic acid (1,2-diacyl-sn-glycerol 3-phosphate) by esterifying an acyl-group to the sn-2 position of the glycerol backbone. Next, magnesium-dependent phosphatidate phosphatase catalyzes the conversion of phosphatidic acid into diacylglycerol. Last, the enzyme diacylglycerol O-acyltransferase synthesizes triacylglycerol from diacylglycerol and a fatty acyl-CoA.